Pathway: Metabolic pathways - Shewanella sp. H8 (part 3 of 8)
KEGG pathway sheh01100
Organism: Shewanella sp. H8 (Prokaryotes > Bacteria > other Gammaproteobacteria > Shewanella)
Projected from a reference pathway through KEGG orthologs, so not all of it need apply to this organism.

Ubiquinone biosynthesis, prokaryotes, chorismate (+ polyprenyl-PP) => ubiquinol (module M00117, complete in this genome):
(5) 2-Polyprenyl-6-hydroxyphenol <=> 2-Polyprenyl-6-methoxyphenol. 2-Polyprenyl-6-hydroxyphenol + S-Adenosyl-L-methionine <=> 2-Polyprenyl-6-methoxyphenol + S-Adenosyl-L-homocysteine (R08769, EC 2.1.1.222). Catalysed by 2-polyprenyl-6-hydroxyphenyl methylase / 3-demethylubiquinone-9 3-methyltransferase: ubiG (ABIS04_08905).
(6) 2-Polyprenyl-6-methoxyphenol <=> 2-Methoxy-6-all-trans-polyprenyl-1,4-benzoquinol. 2-Polyprenyl-6-methoxyphenol + Oxygen <=> 2-Methoxy-6-all-trans-polyprenyl-1,4-benzoquinol + H2O (R12658, EC 1.14.13.-). Catalysed by 2-octaprenyl-6-methoxyphenol hydroxylase: ubiH (ABIS04_03460).
(7) 2-Methoxy-6-all-trans-polyprenyl-1,4-benzoquinol <=> 5-Methoxy-2-methyl-3-(all-trans-polyprenyl)benzene-1,4-diol. S-Adenosyl-L-methionine + 2-Methoxy-6-all-trans-polyprenyl-1,4-benzoquinol <=> S-Adenosyl-L-homocysteine + 5-Methoxy-2-methyl-3-(all-trans-polyprenyl)benzene-1,4-diol (R09737, EC 2.1.1.201). Catalysed by demethylmenaquinone methyltransferase / 2-methoxy-6-polyprenyl-1,4-benzoquinol methylase: ubiE.
(8) 5-Methoxy-2-methyl-3-(all-trans-polyprenyl)benzene-1,4-diol <=> 3-Demethylubiquinol. 5-Methoxy-2-methyl-3-(all-trans-polyprenyl)benzene-1,4-diol + Reduced acceptor + Oxygen <=> 3-Demethylubiquinol + Acceptor + H2O (R12067, EC 1.14.99.60). Catalysed by 3-demethoxyubiquinol 3-hydroxylase: ABIS04_03820.
(9) 3-Demethylubiquinol <=> Ubiquinol. S-Adenosyl-L-methionine + 3-Demethylubiquinol <=> S-Adenosyl-L-homocysteine + Ubiquinol (R12657, EC 2.1.1.64). Catalysed by 2-polyprenyl-6-hydroxyphenyl methylase / 3-demethylubiquinone-9 3-methyltransferase: ubiG.

Thiamine biosynthesis, prokaryotes, AIR (+ DXP/tyrosine) => TMP/TPP (module M00127, complete in this genome):
(1) Sulfur-carrier protein <=> Adenylyl-[sulfur-carrier protein]. Sulfur-carrier protein + ATP <=> Adenylyl-[sulfur-carrier protein] + Diphosphate (R07459, EC 2.7.7.73). Catalysed by sulfur carrier protein ThiS adenylyltransferase: ABIS04_10505.
(2) Adenylyl-[sulfur-carrier protein] <=> Thiocarboxy-[sulfur-carrier protein]. [Enzyme]-S-sulfanylcysteine + Adenylyl-[sulfur-carrier protein] + Reduced acceptor <=> AMP + Thiocarboxy-[sulfur-carrier protein] + [Enzyme]-cysteine + Acceptor (R07461, EC 2.8.1.4). Catalysed by tRNA uracil 4-sulfurtransferase: thiI (ABIS04_05570).
(3) New starting compound: L-Tyrosine <=> Iminoglycine. L-Tyrosine + S-Adenosyl-L-methionine + Reduced acceptor <=> Iminoglycine + 4-Cresol + 5'-Deoxyadenosine + L-Methionine + Acceptor (R10246, EC 4.1.99.19). Catalysed by 2-iminoacetate synthase: thiH (ABIS04_10490).
(4) 1-Deoxy-D-xylulose 5-phosphate + Iminoglycine + Thiocarboxy-[sulfur-carrier protein] <=> 2-[(2R,5Z)-2-Carboxy-4-methylthiazol-5(2H)-ylidene]ethyl phosphate. 1-Deoxy-D-xylulose 5-phosphate + Iminoglycine + Thiocarboxy-[sulfur-carrier protein] <=> 2-[(2R,5Z)-2-Carboxy-4-methylthiazol-5(2H)-ylidene]ethyl phosphate + Sulfur-carrier protein + 2 H2O (R10247, EC 2.8.1.10). Catalysed by thiazole synthase: ABIS04_10495.
(5) 2-[(2R,5Z)-2-Carboxy-4-methylthiazol-5(2H)-ylidene]ethyl phosphate <=> 2-(2-Carboxy-4-methylthiazol-5-yl)ethyl phosphate. Reaction R09977. No gene is listed for this step.
(6) New starting compound: Aminoimidazole ribotide <=> 4-Amino-2-methyl-5-(phosphooxymethyl)pyrimidine. Aminoimidazole ribotide + S-Adenosyl-L-methionine <=> 4-Amino-2-methyl-5-(phosphooxymethyl)pyrimidine + 5'-Deoxyadenosine + L-Methionine + Formate + CO (R03472, EC 4.1.99.17). Catalysed by phosphomethylpyrimidine synthase: thiC (ABIS04_10515).
(7) 4-Amino-2-methyl-5-(phosphooxymethyl)pyrimidine <=> 4-Amino-5-hydroxymethyl-2-methylpyrimidine diphosphate. ATP + 4-Amino-2-methyl-5-(phosphooxymethyl)pyrimidine <=> ADP + 4-Amino-5-hydroxymethyl-2-methylpyrimidine diphosphate (R04509, EC 2.7.4.7). Catalysed by hydroxymethylpyrimidine kinase / phosphomethylpyrimidine kinase / thiamine-phosphate diphosphorylase: ABIS04_10510.
(8) 4-Amino-5-hydroxymethyl-2-methylpyrimidine diphosphate + 2-(2-Carboxy-4-methylthiazol-5-yl)ethyl phosphate <=> Thiamin monophosphate. 4-Amino-5-hydroxymethyl-2-methylpyrimidine diphosphate + 2-(2-Carboxy-4-methylthiazol-5-yl)ethyl phosphate <=> Thiamin monophosphate + Diphosphate + CO2 (R10712, EC 2.5.1.3). Catalysed by hydroxymethylpyrimidine kinase / phosphomethylpyrimidine kinase / thiamine-phosphate diphosphorylase: ABIS04_10510.
(9) Thiamin monophosphate <=> Thiamin diphosphate. ATP + Thiamin monophosphate <=> ADP + Thiamin diphosphate (R00617, EC 2.7.4.16). Catalysed by thiamine-monophosphate kinase: thiL (ABIS04_14015).

Deoxyribonucleotide biosynthesis, ADP/GDP/CDP/UDP => dATP/dGTP/dCTP/dUTP (module M00053, complete in this genome):
(1) ADP <=> dADP. dADP + Thioredoxin disulfide + H2O <=> Thioredoxin + ADP (R02017, EC 1.17.4.1). Catalysed by ribonucleoside-diphosphate reductase alpha chain: nrdA (ABIS04_08895); ribonucleoside-diphosphate reductase beta chain: nrdB (ABIS04_08890).
(2) dADP <=> dATP. ATP + dADP <=> ADP + dATP (R01137, EC 2.7.4.6). Catalysed by nucleoside-diphosphate kinase: ndk (ABIS04_07380).
(3) New starting compound: GDP <=> dGDP. dGDP + Thioredoxin disulfide + H2O <=> GDP + Thioredoxin (R02019, EC 1.17.4.1). Catalysed by ribonucleoside-diphosphate reductase alpha chain: nrdA; ribonucleoside-diphosphate reductase beta chain: nrdB.
(4) dGDP <=> dGTP. ATP + dGDP <=> ADP + dGTP (R01857, EC 2.7.4.6). Catalysed by nucleoside-diphosphate kinase: ndk.
(5) New starting compound: CDP <=> dCDP. dCDP + Thioredoxin disulfide + H2O <=> Thioredoxin + CDP (R02024, EC 1.17.4.1). Catalysed by ribonucleoside-diphosphate reductase alpha chain: nrdA; ribonucleoside-diphosphate reductase beta chain: nrdB.
(6) dCDP <=> dCTP. ATP + dCDP <=> ADP + dCTP (R02326, EC 2.7.4.6). Catalysed by nucleoside-diphosphate kinase: ndk.
(7) New starting compound: UDP <=> dUDP. dUDP + Thioredoxin disulfide + H2O <=> Thioredoxin + UDP (R02018, EC 1.17.4.1). Catalysed by ribonucleoside-diphosphate reductase alpha chain: nrdA; ribonucleoside-diphosphate reductase beta chain: nrdB.
(8) dUDP <=> dUTP. ATP + dUDP <=> ADP + dUTP (R02331, EC 2.7.4.6). Catalysed by nucleoside-diphosphate kinase: ndk.

Gluconeogenesis, oxaloacetate => fructose-6P (module M00003, complete in this genome):
(1) Oxaloacetate <=> Phosphoenolpyruvate. ATP + Oxaloacetate <=> ADP + Phosphoenolpyruvate + CO2 (R00341, EC 4.1.1.49). Catalysed by phosphoenolpyruvate carboxykinase (ATP): ABIS04_18365.
(2) Phosphoenolpyruvate <=> 2-Phospho-D-glycerate. 2-Phospho-D-glycerate <=> Phosphoenolpyruvate + H2O (R00658, EC 4.2.1.11). Catalysed by enolase 1/2/3: eno (ABIS04_07690), eno (ABIS04_13955).
(3) 2-Phospho-D-glycerate <=> 3-Phospho-D-glycerate (R01518, EC 5.4.2.12). Catalysed by 2,3-bisphosphoglycerate-independent phosphoglycerate mutase: gpmM (ABIS04_18850).
(4) 3-Phospho-D-glycerate <=> 3-Phospho-D-glyceroyl phosphate. ATP + 3-Phospho-D-glycerate <=> ADP + 3-Phospho-D-glyceroyl phosphate (R01512, EC 2.7.2.3). Catalysed by phosphoglycerate kinase: ABIS04_15485.
(5) 3-Phospho-D-glyceroyl phosphate <=> D-Glyceraldehyde 3-phosphate. D-Glyceraldehyde 3-phosphate + Orthophosphate + NAD+ <=> 3-Phospho-D-glyceroyl phosphate + NADH + H+ (R01061, EC 1.2.1.12). Catalysed by glyceraldehyde 3-phosphate dehydrogenase (phosphorylating): ABIS04_09795, gap (ABIS04_09805).
(6) D-Glyceraldehyde 3-phosphate <=> Glycerone phosphate (R01015, EC 5.3.1.1). Catalysed by triosephosphate isomerase (TIM): tpiA (ABIS04_14260).
(7) Glycerone phosphate + D-Glyceraldehyde 3-phosphate <=> D-Fructose 1,6-bisphosphate. D-Fructose 1,6-bisphosphate <=> Glycerone phosphate + D-Glyceraldehyde 3-phosphate (R01068, EC 4.1.2.13). Catalysed by fructose-bisphosphate aldolase, class II: fba (ABIS04_15480).
(8) D-Fructose 1,6-bisphosphate <=> D-Fructose 6-phosphate. D-Fructose 1,6-bisphosphate + H2O <=> D-Fructose 6-phosphate + Orthophosphate (R00762, EC 3.1.3.11). Catalysed by fructose-1,6-bisphosphatase I: ABIS04_02540.

Ubiquinone biosynthesis, O2-independent, prokaryotes, chorismate (+ polyprenyl-PP) => ubiquinol (module M00989, complete in this genome):
(1) Chorismate <=> 4-Hydroxybenzoate. Reaction R01302 (ABIS04_00255), as in step 1 of module M00117.
(2) 4-Hydroxybenzoate + all-trans-Polyprenyl diphosphate <=> 4-Hydroxy-3-polyprenylbenzoate. Reaction R05000 (ubiA), as in step 2 of module M00117.
(3) 4-Hydroxy-3-polyprenylbenzoate <=> 2-Polyprenylphenol. Reaction R04985 (ubiD, ABIS04_02975), as in step 3 of module M00117.
(4) 2-Polyprenylphenol <=> 2-Polyprenyl-6-hydroxyphenol. 2-Polyprenylphenol + Prephenate + Acceptor <=> 2-Polyprenyl-6-hydroxyphenol + Phenylpyruvate + CO2 + Reduced acceptor (R13439, EC 1.97.1.15). Catalysed by 2-(all-trans-polyprenyl)phenol 6-hydroxylase (prephenate) UbiU: ABIS04_14115; 2-(all-trans-polyprenyl)phenol 6-hydroxylase (prephenate) UbiV: ABIS04_14120.
(5) 2-Polyprenyl-6-hydroxyphenol <=> 2-Polyprenyl-6-methoxyphenol. Reaction R08769 (ubiG), as in step 5 of module M00117.
(6) 2-Polyprenyl-6-methoxyphenol <=> 2-Methoxy-6-all-trans-polyprenyl-1,4-benzoquinol. 2-Polyprenyl-6-methoxyphenol + Prephenate + Acceptor <=> 2-Methoxy-6-all-trans-polyprenyl-1,4-benzoquinol + Phenylpyruvate + CO2 + Reduced acceptor (R13440, EC 1.97.1.15). Catalysed by 2-(all-trans-polyprenyl)phenol 6-hydroxylase (prephenate) UbiU: ABIS04_14115; 2-(all-trans-polyprenyl)phenol 6-hydroxylase (prephenate) UbiV: ABIS04_14120.
(7) 2-Methoxy-6-all-trans-polyprenyl-1,4-benzoquinol <=> 5-Methoxy-2-methyl-3-(all-trans-polyprenyl)benzene-1,4-diol. Reaction R09737 (ubiE), as in step 7 of module M00117.
(8) 5-Methoxy-2-methyl-3-(all-trans-polyprenyl)benzene-1,4-diol <=> 3-Demethylubiquinol. 5-Methoxy-2-methyl-3-(all-trans-polyprenyl)benzene-1,4-diol + Prephenate + Acceptor <=> 3-Demethylubiquinol + Phenylpyruvate + CO2 + Reduced acceptor (R13441, EC 1.97.1.15). Catalysed by 2-(all-trans-polyprenyl)phenol 6-hydroxylase (prephenate) UbiU: ABIS04_14115; 2-(all-trans-polyprenyl)phenol 6-hydroxylase (prephenate) UbiV: ABIS04_14120.
(9) 3-Demethylubiquinol <=> Ubiquinol. Reaction R12657 (ubiG), as in step 9 of module M00117.

Methylcitrate cycle (module M00982, complete in this genome):
(1) Oxaloacetate + Propanoyl-CoA <=> 2-Methylcitrate. 2-Methylcitrate + CoA <=> Propanoyl-CoA + Oxaloacetate + H2O (R00931, EC 2.3.3.5). Catalysed by 2-methylcitrate synthase: prpC.
(2) 2-Methylcitrate <=> 2-Methyl-trans-aconitate. 2-Methylcitrate <=> 2-Methyl-trans-aconitate + H2O (R11263, EC 4.2.1.117). Catalysed by 2-methylcitrate dehydratase (2-methyl-trans-aconitate forming): acnD (ABIS04_10195).
(3) 2-Methyl-trans-aconitate <=> (Z)-But-2-ene-1,2,3-tricarboxylate (R11264, EC 5.3.3.-). Catalysed by 2-methylaconitate isomerase: prpF (ABIS04_10190).
(4) (Z)-But-2-ene-1,2,3-tricarboxylate <=> (2S,3R)-3-Hydroxybutane-1,2,3-tricarboxylate. (2S,3R)-3-Hydroxybutane-1,2,3-tricarboxylate <=> (Z)-But-2-ene-1,2,3-tricarboxylate + H2O (R04425, EC 4.2.1.99). Catalysed by aconitate hydratase 2 / 2-methylisocitrate dehydratase: acnB; aconitate hydratase A / 2-methylisocitrate dehydratase: acnA.
(5) (2S,3R)-3-Hydroxybutane-1,2,3-tricarboxylate <=> Succinate. (2S,3R)-3-Hydroxybutane-1,2,3-tricarboxylate <=> Pyruvate + Succinate (R00409, EC 4.1.3.30). Catalysed by isocitrate/methylisocitrate lyase: ABIS04_03540, aceA (ABIS04_13670); methylisocitrate lyase: prpB (ABIS04_10205).
(6) Succinate <=> Fumarate. Reaction R02164 (ABIS04_02170, sdhA, ABIS04_11160, sdhC, sdhD, ABIS04_02175, ABIS04_02165), as in step 8 of module M00009.
(7) Fumarate <=> (S)-Malate. Reaction R01082 (ABIS04_08780, ABIS04_01005), as in step 9 of module M00009.
(8) (S)-Malate <=> Oxaloacetate. Reaction R00342 (mdh), as in step 10 of module M00009.

Shikimate pathway, phosphoenolpyruvate + erythrose-4P => chorismate (module M00022, complete in this genome):
(1) Phosphoenolpyruvate + D-Erythrose 4-phosphate <=> 2-Dehydro-3-deoxy-D-arabino-heptonate 7-phosphate. Phosphoenolpyruvate + D-Erythrose 4-phosphate + H2O <=> 2-Dehydro-3-deoxy-D-arabino-heptonate 7-phosphate + Orthophosphate (R01826, EC 2.5.1.54). Catalysed by 3-deoxy-7-phosphoheptulonate synthase: ABIS04_04915, ABIS04_10930, aroG (ABIS04_15590).
(2) 2-Dehydro-3-deoxy-D-arabino-heptonate 7-phosphate <=> 3-Dehydroquinate. 2-Dehydro-3-deoxy-D-arabino-heptonate 7-phosphate <=> 3-Dehydroquinate + Orthophosphate (R03083, EC 4.2.3.4). Catalysed by 3-dehydroquinate synthase: aroB (ABIS04_01700).
(3) 3-Dehydroquinate <=> 3-Dehydroshikimate. 3-Dehydroquinate <=> 3-Dehydroshikimate + H2O (R03084, EC 4.2.1.10). Catalysed by 3-dehydroquinate dehydratase II: aroQ (ABIS04_17215).
(4) 3-Dehydroshikimate <=> Shikimate. Shikimate + NADP+ <=> 3-Dehydroshikimate + NADPH + H+ (R02413, EC 1.1.1.25). Catalysed by shikimate dehydrogenase: aroE (ABIS04_00170).
(5) Shikimate <=> Shikimate 3-phosphate. ATP + Shikimate <=> ADP + Shikimate 3-phosphate (R02412, EC 2.7.1.71). Catalysed by shikimate kinase: aroK (ABIS04_01695).
(6) Shikimate 3-phosphate <=> 5-O-(1-Carboxyvinyl)-3-phosphoshikimate. Phosphoenolpyruvate + Shikimate 3-phosphate <=> Orthophosphate + 5-O-(1-Carboxyvinyl)-3-phosphoshikimate (R03460, EC 2.5.1.19). Catalysed by 3-phosphoshikimate 1-carboxyvinyltransferase: aroA (ABIS04_08945).
(7) 5-O-(1-Carboxyvinyl)-3-phosphoshikimate <=> Chorismate. 5-O-(1-Carboxyvinyl)-3-phosphoshikimate <=> Chorismate + Orthophosphate (R01714, EC 4.2.3.5). Catalysed by chorismate synthase: aroC (ABIS04_06180).

Pyridoxal phosphate biosynthesis, erythrose-4P => pyridoxal-P (module M00124, complete in this genome):
(1) D-Erythrose 4-phosphate <=> 4-Phospho-D-erythronate. D-Erythrose 4-phosphate + NAD+ + H2O <=> 4-Phospho-D-erythronate + NADH + H+ (R01825, EC 1.2.1.72). Catalysed by D-erythrose 4-phosphate dehydrogenase: epd (ABIS04_15490).
(2) 4-Phospho-D-erythronate <=> 2-Oxo-3-hydroxy-4-phosphobutanoate. 4-Phospho-D-erythronate + NAD+ <=> 2-Oxo-3-hydroxy-4-phosphobutanoate + NADH + H+ (R04210, EC 1.1.1.290). Catalysed by erythronate-4-phosphate dehydrogenase: ABIS04_12115.
(3) 2-Oxo-3-hydroxy-4-phosphobutanoate <=> O-Phospho-4-hydroxy-L-threonine. O-Phospho-4-hydroxy-L-threonine + 2-Oxoglutarate <=> 2-Oxo-3-hydroxy-4-phosphobutanoate + L-Glutamate (R05085, EC 2.6.1.52). Catalysed by phosphoserine aminotransferase: serC (ABIS04_08915).
(4) O-Phospho-4-hydroxy-L-threonine <=> 2-Amino-3-oxo-4-phosphonooxybutyrate. O-Phospho-4-hydroxy-L-threonine + NAD+ <=> 2-Amino-3-oxo-4-phosphonooxybutyrate + NADH + H+ (R05681, EC 1.1.1.262). Catalysed by 4-hydroxythreonine-4-phosphate dehydrogenase: pdxA (ABIS04_04150).
(5) 2-Amino-3-oxo-4-phosphonooxybutyrate <=> 3-Amino-2-oxopropyl phosphate. 2-Amino-3-oxo-4-phosphonooxybutyrate <=> 3-Amino-2-oxopropyl phosphate + CO2 (R07406, EC 1.1.1.262). Catalysed by 4-hydroxythreonine-4-phosphate dehydrogenase: pdxA.
(6) 3-Amino-2-oxopropyl phosphate <=> Pyridoxine phosphate. 3-Amino-2-oxopropyl phosphate + 1-Deoxy-D-xylulose 5-phosphate <=> Pyridoxine phosphate + Orthophosphate + 2 H2O (R05838, EC 2.6.99.2). Catalysed by pyridoxine 5-phosphate synthase: pdxJ (ABIS04_04865).
(7) Pyridoxine phosphate <=> Pyridoxal phosphate. Pyridoxine phosphate + Oxygen <=> Hydrogen peroxide + Pyridoxal phosphate (R00278, EC 1.4.3.5). Catalysed by pyridoxamine 5'-phosphate oxidase: pdxH (ABIS04_08000).

UDP-MurNAc biosynthesis, Fru-6P => UDP-MurNAc (module M00995, complete in this genome):
(1) D-Fructose 6-phosphate <=> D-Glucosamine 6-phosphate. L-Glutamine + D-Fructose 6-phosphate <=> L-Glutamate + D-Glucosamine 6-phosphate (R00768, EC 2.6.1.16). Catalysed by glutamine---fructose-6-phosphate transaminase (isomerizing): glmS (ABIS04_19500).
(2) D-Glucosamine 6-phosphate <=> alpha-D-Glucosamine 1-phosphate. alpha-D-Glucosamine 1-phosphate <=> D-Glucosamine 6-phosphate (R02060, EC 5.4.2.10). Catalysed by phosphoglucosamine mutase: glmM (ABIS04_05370), glmM (ABIS04_14265).
(3) alpha-D-Glucosamine 1-phosphate <=> N-Acetyl-alpha-D-glucosamine 1-phosphate. Acetyl-CoA + alpha-D-Glucosamine 1-phosphate <=> CoA + N-Acetyl-alpha-D-glucosamine 1-phosphate (R05332, EC 2.3.1.157). Catalysed by bifunctional UDP-N-acetylglucosamine pyrophosphorylase / glucosamine-1-phosphate N-acetyltransferase: glmU (ABIS04_19510).
(4) N-Acetyl-alpha-D-glucosamine 1-phosphate <=> UDP-N-acetyl-alpha-D-glucosamine. UTP + N-Acetyl-alpha-D-glucosamine 1-phosphate <=> Diphosphate + UDP-N-acetyl-alpha-D-glucosamine (R00416, EC 2.7.7.23). Catalysed by bifunctional UDP-N-acetylglucosamine pyrophosphorylase / glucosamine-1-phosphate N-acetyltransferase: glmU.
(5) UDP-N-acetyl-alpha-D-glucosamine <=> UDP-N-acetyl-3-(1-carboxyvinyl)-D-glucosamine. Phosphoenolpyruvate + UDP-N-acetyl-alpha-D-glucosamine <=> UDP-N-acetyl-3-(1-carboxyvinyl)-D-glucosamine + Orthophosphate (R00660, EC 2.5.1.7). Catalysed by UDP-N-acetylglucosamine 1-carboxyvinyltransferase: murA (ABIS04_16540).
(6) UDP-N-acetyl-3-(1-carboxyvinyl)-D-glucosamine <=> UDP-N-acetylmuramate. UDP-N-acetylmuramate + NAD+ <=> UDP-N-acetyl-3-(1-carboxyvinyl)-D-glucosamine + NADH + H+ (R03191, EC 1.3.1.98). Catalysed by UDP-N-acetylmuramate dehydrogenase: murB (ABIS04_18705). Alternatively: UDP-N-acetylmuramate + NADP+ <=> UDP-N-acetyl-3-(1-carboxyvinyl)-D-glucosamine + NADPH + H+ (R03192, EC 1.3.1.98). Catalysed by UDP-N-acetylmuramate dehydrogenase: murB.

Tryptophan biosynthesis, chorismate => tryptophan (module M00023, complete in this genome):
(1) Chorismate <=> Anthranilate. Chorismate + Ammonia <=> Anthranilate + Pyruvate + H2O (R00985, EC 4.1.3.27). Catalysed by anthranilate synthase component I: ABIS04_11875; anthranilate synthase component II: ABIS04_11880. Alternatively: Chorismate + L-Glutamine <=> Anthranilate + Pyruvate + L-Glutamate (R00986, EC 4.1.3.27). Catalysed by anthranilate synthase component I: ABIS04_11875; anthranilate synthase component II: ABIS04_11880.
(2) Anthranilate <=> N-(5-Phospho-D-ribosyl)anthranilate. N-(5-Phospho-D-ribosyl)anthranilate + Diphosphate <=> Anthranilate + 5-Phospho-alpha-D-ribose 1-diphosphate (R01073, EC 2.4.2.18). Catalysed by anthranilate phosphoribosyltransferase: trpD (ABIS04_11885).
(3) N-(5-Phospho-D-ribosyl)anthranilate <=> 1-(2-Carboxyphenylamino)-1-deoxy-D-ribulose 5-phosphate (R03509, EC 5.3.1.24). Catalysed by indole-3-glycerol phosphate synthase / phosphoribosylanthranilate isomerase: trpCF (ABIS04_11890).
(4) 1-(2-Carboxyphenylamino)-1-deoxy-D-ribulose 5-phosphate <=> Indoleglycerol phosphate. 1-(2-Carboxyphenylamino)-1-deoxy-D-ribulose 5-phosphate <=> Indoleglycerol phosphate + CO2 + H2O (R03508, EC 4.1.1.48). Catalysed by indole-3-glycerol phosphate synthase / phosphoribosylanthranilate isomerase: trpCF.
(5) Indoleglycerol phosphate <=> L-Tryptophan. L-Serine + Indoleglycerol phosphate <=> L-Tryptophan + D-Glyceraldehyde 3-phosphate + H2O (R02722, EC 4.2.1.20). Catalysed by tryptophan synthase alpha chain: trpA (ABIS04_11900); tryptophan synthase beta chain: trpB (ABIS04_11895).

Glyoxylate cycle (module M00012, complete in this genome):
(1) Acetyl-CoA + Oxaloacetate <=> Citrate. Reaction R00351 (ABIS04_11180, prpC), as in step 1 of module M00009.
(2) Citrate <=> cis-Aconitate. Reaction R01325 (acnB, acnA), as in step 2 of module M00009.
(3) cis-Aconitate <=> Isocitrate. Reaction R01900 (acnB, acnA), as in step 2 of module M00009.
(4) Isocitrate <=> Glyoxylate. Isocitrate <=> Succinate + Glyoxylate (R00479, EC 4.1.3.1). Catalysed by isocitrate/methylisocitrate lyase: ABIS04_03540, aceA.
(5) Acetyl-CoA + Glyoxylate <=> (S)-Malate. (S)-Malate + CoA <=> Acetyl-CoA + H2O + Glyoxylate (R00472, EC 2.3.3.9). Catalysed by malate synthase: ABIS04_03550, aceB (ABIS04_13675).
(6) (S)-Malate <=> Oxaloacetate. Reaction R00342 (mdh), as in step 10 of module M00009.

Pyrimidine deoxyribonucleotide biosynthesis, UDP => dTTP (module M00938, complete in this genome):
(1) UDP <=> dUDP. Reaction R02018 (nrdA, nrdB), as in step 7 of module M00053.
(2) dUDP <=> dUTP. Reaction R02331 (ndk), as in step 8 of module M00053.
(3) dUTP <=> dUMP. dUTP + H2O <=> dUMP + Diphosphate (R02100, EC 3.6.1.23). Catalysed by dUTP diphosphatase: dut (ABIS04_00475).
(4) dUMP <=> dTMP. dUMP + 5,10-Methylenetetrahydrofolate <=> Dihydrofolate + dTMP (R02101, EC 2.1.1.45). Catalysed by thymidylate synthase: ABIS04_04785.
(5) dTMP <=> dTDP. ATP + dTMP <=> ADP + dTDP (R02094, EC 2.7.4.9). Catalysed by dTMP kinase: tmk (ABIS04_10680).
(6) dTDP <=> dTTP. ATP + dTDP <=> ADP + dTTP (R02093, EC 2.7.4.6). Catalysed by nucleoside-diphosphate kinase: ndk.

Ornithine biosynthesis, glutamate => ornithine (module M00028, complete in this genome):
(1) L-Glutamate <=> N-Acetyl-L-glutamate. Acetyl-CoA + L-Glutamate <=> CoA + N-Acetyl-L-glutamate (R00259, EC 2.3.1.1). Catalysed by amino-acid N-acetyltransferase: argA (ABIS04_00500).
(2) N-Acetyl-L-glutamate <=> N-Acetyl-L-glutamate 5-phosphate. ATP + N-Acetyl-L-glutamate <=> ADP + N-Acetyl-L-glutamate 5-phosphate (R02649, EC 2.7.2.8). Catalysed by acetylglutamate kinase: argB (ABIS04_00815).
(3) N-Acetyl-L-glutamate 5-phosphate <=> N-Acetyl-L-glutamate 5-semialdehyde. N-Acetyl-L-glutamate 5-semialdehyde + Orthophosphate + NADP+ <=> N-Acetyl-L-glutamate 5-phosphate + NADPH + H+ (R03443, EC 1.2.1.38). Catalysed by N-acetyl-gamma-glutamyl-phosphate reductase: argC (ABIS04_00810).
(4) N-Acetyl-L-glutamate 5-semialdehyde <=> N-Acetylornithine. N-Acetylornithine + 2-Oxoglutarate <=> N-Acetyl-L-glutamate 5-semialdehyde + L-Glutamate (R02283, EC 2.6.1.11). Catalysed by acetylornithine/N-succinyldiaminopimelate aminotransferase: ABIS04_15955.
(5) N-Acetylornithine <=> L-Ornithine. N-Acetylornithine + H2O <=> Acetate + L-Ornithine (R00669, EC 3.5.1.16). Catalysed by acetylornithine deacetylase: argE (ABIS04_00805).

Guanine ribonucleotide biosynthesis, IMP => GDP,GTP (module M00050, complete in this genome):
(1) IMP <=> Xanthosine 5'-phosphate. IMP + NAD+ + H2O <=> Xanthosine 5'-phosphate + NADH + H+ (R01130, EC 1.1.1.205). Catalysed by IMP dehydrogenase: guaB (ABIS04_13515).
(2) Xanthosine 5'-phosphate <=> GMP. ATP + Xanthosine 5'-phosphate + Ammonia <=> AMP + Diphosphate + GMP (R01230, EC 6.3.5.2). Catalysed by GMP synthase (glutamine-hydrolysing): guaA (ABIS04_13510). Alternatively: ATP + Xanthosine 5'-phosphate + L-Glutamine + H2O <=> AMP + Diphosphate + GMP + L-Glutamate (R01231, EC 6.3.5.2). Catalysed by GMP synthase (glutamine-hydrolysing): guaA.
(3) GMP <=> GDP. ATP + GMP <=> ADP + GDP (R00332, EC 2.7.4.8). Catalysed by guanylate kinase: gmk (ABIS04_01645).
(4) GDP <=> GTP. ATP + GDP <=> ADP + GTP (R00330, EC 2.7.4.6). Catalysed by nucleoside-diphosphate kinase: ndk.

Pyrimidine ribonucleotide biosynthesis, UMP => UDP/UTP,CDP/CTP (module M00052, complete in this genome):
(1) UMP <=> UDP. ATP + UMP <=> ADP + UDP (R00158, EC 2.7.4.22). Catalysed by uridylate kinase: pyrH (ABIS04_12715).
(2) UDP <=> UTP. ATP + UDP <=> ADP + UTP (R00156, EC 2.7.4.6). Catalysed by nucleoside-diphosphate kinase: ndk.
(3) UTP <=> CTP. ATP + UTP + Ammonia <=> ADP + Orthophosphate + CTP (R00571, EC 6.3.4.2). Catalysed by CTP synthase: ABIS04_13960. Alternatively: ATP + UTP + L-Glutamine + H2O <=> ADP + Orthophosphate + CTP + L-Glutamate (R00573, EC 6.3.4.2). Catalysed by CTP synthase: ABIS04_13960.
(4) CTP <=> CDP. ATP + CDP <=> ADP + CTP (R00570, EC 2.7.4.6). Catalysed by nucleoside-diphosphate kinase: ndk.

ADP-LDmanHep biosynthesis, sedoheptulose-7P => ADP-LDmanHep (module M00064, complete in this genome):
(1) Sedoheptulose 7-phosphate <=> D-glycero-beta-D-manno-Heptose 7-phosphate (R05645, EC 5.3.1.28). Catalysed by D-sedoheptulose 7-phosphate isomerase: ABIS04_01745.
(2) D-glycero-beta-D-manno-Heptose 7-phosphate <=> D-glycero-beta-D-manno-Heptose 1,7-bisphosphate. ATP + D-glycero-beta-D-manno-Heptose 7-phosphate <=> ADP + D-glycero-beta-D-manno-Heptose 1,7-bisphosphate (R05646, EC 2.7.1.167). Catalysed by D-beta-D-heptose 7-phosphate kinase / D-beta-D-heptose 1-phosphate adenosyltransferase: hldE (ABIS04_03250).
(3) D-glycero-beta-D-manno-Heptose 1,7-bisphosphate <=> D-glycero-beta-D-manno-Heptose 1-phosphate. D-glycero-beta-D-manno-Heptose 1,7-bisphosphate + H2O <=> D-glycero-beta-D-manno-Heptose 1-phosphate + Orthophosphate (R05647, EC 3.1.3.82). Catalysed by D-glycero-D-manno-heptose 1,7-bisphosphate phosphatase: gmhB (ABIS04_07530).
(4) D-glycero-beta-D-manno-Heptose 1-phosphate <=> ADP-D-glycero-beta-D-manno-heptose. ATP + D-glycero-beta-D-manno-Heptose 1-phosphate <=> Diphosphate + ADP-D-glycero-beta-D-manno-heptose (R05644, EC 2.7.7.70). Catalysed by D-beta-D-heptose 7-phosphate kinase / D-beta-D-heptose 1-phosphate adenosyltransferase: hldE.
(5) ADP-D-glycero-beta-D-manno-heptose <=> ADP-L-glycero-beta-D-manno-heptose (R05176, EC 5.1.3.20). Catalysed by ADP-L-glycero-D-manno-heptose 6-epimerase: rfaD (ABIS04_19080).

Tyrosine degradation, tyrosine => homogentisate (module M00044, complete in this genome):
(1) L-Tyrosine <=> 3-(4-Hydroxyphenyl)pyruvate. L-Tyrosine + 2-Oxoglutarate <=> 3-(4-Hydroxyphenyl)pyruvate + L-Glutamate (R00734, EC 2.6.1.1, 2.6.1.57, 2.6.1.9). Catalysed by aspartate aminotransferase: ABIS04_08940; histidinol-phosphate aminotransferase: hisC; aromatic-amino-acid transaminase: ABIS04_09450.
(2) 3-(4-Hydroxyphenyl)pyruvate <=> Homogentisate. 3-(4-Hydroxyphenyl)pyruvate + Oxygen <=> Homogentisate + CO2 (R02521, EC 1.13.11.27). Catalysed by 4-hydroxyphenylpyruvate dioxygenase: hppD (ABIS04_11060).
(3) Homogentisate <=> 4-Maleylacetoacetate. Homogentisate + Oxygen <=> 4-Maleylacetoacetate (R02519, EC 1.13.11.5). Catalysed by homogentisate 1,2-dioxygenase: ABIS04_11055.
(4) 4-Maleylacetoacetate <=> 4-Fumarylacetoacetate (R03181, EC 5.2.1.2). Catalysed by maleylacetoacetate isomerase: maiA (ABIS04_12430).
(5) 4-Fumarylacetoacetate <=> Acetoacetate + Fumarate. Acetoacetate + Fumarate <=> 4-Fumarylacetoacetate + H2O (R01364, EC 3.7.1.2). Catalysed by fumarylacetoacetate (FAA) hydrolase: ABIS04_12435.

NAD biosynthesis, aspartate => quinolinate => NAD (module M00115, complete in this genome):
(1) L-Aspartate <=> Iminoaspartate. L-Aspartate + Oxygen <=> Iminoaspartate + Hydrogen peroxide (R00481, EC 1.4.3.16). Catalysed by L-aspartate oxidase: nadB (ABIS04_04815).
(2) Iminoaspartate <=> Quinolinate. Quinolinate + 2 H2O + Orthophosphate <=> Iminoaspartate + Glycerone phosphate (R04292, EC 2.5.1.72). Catalysed by quinolinate synthase: nadA (ABIS04_09810).
(3) Quinolinate <=> Nicotinate D-ribonucleotide. Nicotinate D-ribonucleotide + Diphosphate + CO2 <=> Quinolinate + 5-Phospho-alpha-D-ribose 1-diphosphate (R03348, EC 2.4.2.19). Catalysed by nicotinate-nucleotide pyrophosphorylase (carboxylating): nadC (ABIS04_18155).
(4) Nicotinate D-ribonucleotide <=> Deamino-NAD+. ATP + Nicotinate D-ribonucleotide <=> Diphosphate + Deamino-NAD+ (R03005, EC 2.7.7.18). Catalysed by nicotinate-nucleotide adenylyltransferase: nadD (ABIS04_03765).
(5) Deamino-NAD+ <=> NAD+. ATP + Deamino-NAD+ + Ammonia <=> AMP + Diphosphate + NAD+ (R00189, EC 6.3.1.5). Catalysed by NAD+ synthase: nadE (ABIS04_07480).

Coenzyme A biosynthesis, pantothenate => CoA (module M00120, complete in this genome):
(1) Pantothenate <=> D-4'-Phosphopantothenate. ATP + Pantothenate <=> ADP + D-4'-Phosphopantothenate (R03018, EC 2.7.1.33). Catalysed by type I pantothenate kinase: coaA (ABIS04_18695).
(2) D-4'-Phosphopantothenate <=> (R)-4'-Phosphopantothenoyl-L-cysteine. CTP + D-4'-Phosphopantothenate + L-Cysteine <=> CMP + Diphosphate + (R)-4'-Phosphopantothenoyl-L-cysteine (R04231, EC 6.3.2.5). Catalysed by phosphopantothenoylcysteine decarboxylase / phosphopantothenate---cysteine ligase: coaBC (ABIS04_00480).
(3) (R)-4'-Phosphopantothenoyl-L-cysteine <=> Pantetheine 4'-phosphate. (R)-4'-Phosphopantothenoyl-L-cysteine <=> Pantetheine 4'-phosphate + CO2 (R03269, EC 4.1.1.36). Catalysed by phosphopantothenoylcysteine decarboxylase / phosphopantothenate---cysteine ligase: coaBC.
(4) Pantetheine 4'-phosphate <=> Dephospho-CoA. ATP + Pantetheine 4'-phosphate <=> Diphosphate + Dephospho-CoA (R03035, EC 2.7.7.3). Catalysed by pantetheine-phosphate adenylyltransferase: coaD (ABIS04_19065).
(5) Dephospho-CoA <=> CoA. ATP + Dephospho-CoA <=> ADP + CoA (R00130, EC 2.7.1.24). Catalysed by dephospho-CoA kinase: coaE (ABIS04_18180).

Biotin biosynthesis, pimeloyl-ACP/CoA => biotin (module M00123, complete in this genome):
(1) Pimeloyl-[acyl-carrier protein] <=> 8-Amino-7-oxononanoate. Pimeloyl-[acyl-carrier protein] + L-Alanine <=> 8-Amino-7-oxononanoate + Acyl-carrier protein + CO2 (R10124, EC 2.3.1.47). Catalysed by 8-amino-7-oxononanoate synthase: ABIS04_11620.
(2) New starting compound: Pimeloyl-CoA <=> 8-Amino-7-oxononanoate. Pimeloyl-CoA + L-Alanine <=> 8-Amino-7-oxononanoate + CoA + CO2 (R03210, EC 2.3.1.47). Catalysed by 8-amino-7-oxononanoate synthase: ABIS04_11620.
(3) 8-Amino-7-oxononanoate <=> 7,8-Diaminononanoate. S-Adenosyl-L-methionine + 8-Amino-7-oxononanoate <=> S-Adenosyl-4-methylthio-2-oxobutanoate + 7,8-Diaminononanoate (R03231, EC 2.6.1.62). Catalysed by adenosylmethionine---8-amino-7-oxononanoate aminotransferase: bioA (ABIS04_11630).
(4) 7,8-Diaminononanoate <=> Dethiobiotin. ATP + 7,8-Diaminononanoate + CO2 <=> ADP + Orthophosphate + Dethiobiotin (R03182, EC 6.3.3.3). Catalysed by dethiobiotin synthetase: bioD (ABIS04_11610).
(5) Dethiobiotin <=> Biotin. Dethiobiotin + Sulfur donor + 2 S-Adenosyl-L-methionine + 2 e- + 2 H+ <=> Biotin + 2 L-Methionine + 2 5'-Deoxyadenosine (R01078, EC 2.8.1.6). Catalysed by biotin synthase: bioB (ABIS04_11625).

Molybdenum cofactor biosynthesis, GTP => molybdenum cofactor (module M00880, complete in this genome):
(1) GTP <=> (8S)-3',8-Cyclo-7,8-dihydroguanosine 5'-triphosphate. GTP + S-Adenosyl-L-methionine + Reduced acceptor <=> (8S)-3',8-Cyclo-7,8-dihydroguanosine 5'-triphosphate + 5'-Deoxyadenosine + L-Methionine + Acceptor (R09394, EC 4.1.99.22). Catalysed by GTP 3',8-cyclase: moaA (ABIS04_18455), moaA (ABIS04_19045).
(2) (8S)-3',8-Cyclo-7,8-dihydroguanosine 5'-triphosphate <=> Precursor Z. (8S)-3',8-Cyclo-7,8-dihydroguanosine 5'-triphosphate + H2O <=> Precursor Z + Diphosphate (R11372, EC 4.6.1.17). Catalysed by cyclic pyranopterin monophosphate synthase: moaC (ABIS04_18450).
(3) Precursor Z <=> Molybdopterin. Precursor Z + 2 Thiocarboxy-[sulfur-carrier protein] <=> Molybdopterin + 2 Sulfur-carrier protein (R09395, EC 2.8.1.12). Catalysed by molybdopterin synthase catalytic subunit: moaE (ABIS04_18440).
(4) Molybdopterin <=> Adenylated molybdopterin. ATP + Molybdopterin <=> Diphosphate + Adenylated molybdopterin (R09726, EC 2.7.7.75). Catalysed by molybdopterin adenylyltransferase: mog (ABIS04_19300).
(5) Adenylated molybdopterin <=> Molybdoenzyme molybdenum cofactor. Adenylated molybdopterin + Molybdate <=> Molybdoenzyme molybdenum cofactor + AMP + H2O (R09735, EC 2.10.1.1). Catalysed by molybdopterin molybdotransferase: glp (ABIS04_18385), ABIS04_19040.
